Pathway: Mycolic acid biosynthesis - Mycobacterium intracellulare ATCC 13950
KEGG pathway mia00074
Organism: Mycobacterium intracellulare ATCC 13950 (Prokaryotes > Bacteria > Actinomycetota > Mycobacterium)
The steps and any description are KEGG's general ones. This genome's genes are matched to them by orthology.
Class: Metabolism > Lipid metabolism

Meromycolic acid biosynthesis, initiation and elongation FAS II (KasA and KasB) (module M00886, complete in this genome):
Step 1: Acetyl-CoA => Malonyl-CoA. ATP + Acetyl-CoA + HCO3- <=> ADP + Orthophosphate + Malonyl-CoA (R00742, EC 6.4.1.2). Catalysed by acetyl-CoA/propionyl-CoA/long-chain acyl-CoA carboxylase, biotin carboxylase, biotin carboxyl carrier protein: OCU_41130; acetyl-CoA/propionyl-CoA carboxylase carboxyl transferase subunit: OCU_21950.
Step 2: Malonyl-CoA + Acyl-carrier protein => Malonyl-[acyl-carrier protein]. Malonyl-CoA + Acyl-carrier protein <=> CoA + Malonyl-[acyl-carrier protein] (R01626, EC 2.3.1.39, 2.3.1.-). Catalysed by [acyl-carrier-protein] S-malonyltransferase: OCU_43810, OCU_21990; fatty acid synthase, bacteria type: OCU_17370.
Step 3: Long-chain acyl-CoA + Malonyl-[acyl-carrier protein] => Long-chain 3-oxoacyl-[acyl-carrier protein]. Long-chain acyl-CoA + Malonyl-[acyl-carrier protein] <=> Long-chain 3-oxoacyl-[acyl-carrier protein] + CoA + CO2 (R13257, EC 2.3.1.301). Catalysed by mycobacterial beta-ketoacyl-[acyl-carrier protein] synthase III: OCU_44750.
Step 4: From the product of step 2: Long-chain acyl-[acyl-carrier protein] + Malonyl-[acyl-carrier protein] => Long-chain 3-oxoacyl-[acyl-carrier protein]. Long-chain acyl-[acyl-carrier protein] + Malonyl-[acyl-carrier protein] <=> Long-chain 3-oxoacyl-[acyl-carrier protein] + CO2 + Acyl-carrier protein (R13258, EC 2.3.1.293). Catalysed by meromycolic acid 3-oxoacyl-[acyl-carrier protein] synthase I: OCU_21970.
Step 5: Long-chain 3-oxoacyl-[acyl-carrier protein] => Long-chain (3R)-3-hydroxyacyl-[acyl-carrier protein]. Long-chain (3R)-3-hydroxyacyl-[acyl-carrier protein] + NADP+ <=> Long-chain 3-oxoacyl-[acyl-carrier protein] + NADPH + H+ (R13259, EC 1.1.1.-). Catalysed by meromycolic acid 3-oxoacyl-[acyl-carrier protein] reductase: OCU_31360.
Step 6: Long-chain (3R)-3-hydroxyacyl-[acyl-carrier protein] => Long-chain trans-2-enoyl-[acyl-carrier protein]. Long-chain (3R)-3-hydroxyacyl-[acyl-carrier protein] <=> Long-chain trans-2-enoyl-[acyl-carrier protein] + H2O (R13260, EC 4.2.1.-). Catalysed by meromycolic acid (3R)-3-hydroxyacyl-[acyl-carrier protein] dehydratase HadA: OCU_43970; meromycolic acid (3R)-3-hydroxyacyl-[acyl-carrier protein] dehydratase HadB: OCU_43960.
Step 7: Long-chain trans-2-enoyl-[acyl-carrier protein] => Long-chain acyl-[acyl-carrier protein]. Long-chain acyl-[acyl-carrier protein] + NAD+ <=> Long-chain trans-2-enoyl-[acyl-carrier protein] + NADH + H+ (R13261, EC 1.3.1.118). Catalysed by meromycolic acid enoyl-[acyl-carrier protein] reductase: OCU_31350.
Step 8: From the product of step 2: Very-long-chain acyl-[acyl-carrier protein] + Malonyl-[acyl-carrier protein] => Very-long-chain 3-oxoacyl-[acyl-carrier protein]. Very-long-chain acyl-[acyl-carrier protein] + Malonyl-[acyl-carrier protein] <=> Very-long-chain 3-oxoacyl-[acyl-carrier protein] + CO2 + Acyl-carrier protein (R13262, EC 2.3.1.293). Catalysed by meromycolic acid 3-oxoacyl-[acyl-carrier protein] synthase I: OCU_21970.
Step 9: Very-long-chain 3-oxoacyl-[acyl-carrier protein] => Very-long-chain (3R)-3-hydroxyacyl-[acyl-carrier protein]. Very-long-chain (3R)-3-hydroxyacyl-[acyl-carrier protein] + NADP+ <=> Very-long-chain 3-oxoacyl-[acyl-carrier protein] + NADPH + H+ (R13263, EC 1.1.1.-). Catalysed by meromycolic acid 3-oxoacyl-[acyl-carrier protein] reductase: OCU_31360.
Step 10: Very-long-chain (3R)-3-hydroxyacyl-[acyl-carrier protein] => Very-long-chain trans-2-enoyl-[acyl-carrier protein]. Very-long-chain (3R)-3-hydroxyacyl-[acyl-carrier protein] <=> Very-long-chain trans-2-enoyl-[acyl-carrier protein] + H2O (R13264, EC 4.2.1.-). Catalysed by meromycolic acid (3R)-3-hydroxyacyl-[acyl-carrier protein] dehydratase HadA: OCU_43970; meromycolic acid (3R)-3-hydroxyacyl-[acyl-carrier protein] dehydratase HadB: OCU_43960.
Step 11: Very-long-chain trans-2-enoyl-[acyl-carrier protein] => Very-long-chain acyl-[acyl-carrier protein]. Very-long-chain acyl-[acyl-carrier protein] + NAD+ <=> Very-long-chain trans-2-enoyl-[acyl-carrier protein] + NADH + H+ (R13265, EC 1.3.1.118). Catalysed by meromycolic acid enoyl-[acyl-carrier protein] reductase: OCU_31350.
Step 12: From the product of step 2: Ultra-long-chain mono-unsaturated acyl-[acyl-carrier protein] + Malonyl-[acyl-carrier protein] => Ultra-long-chain mono-unsaturated 3-oxo-fatty acyl-[acyl-carrier protein]. Ultra-long-chain mono-unsaturated acyl-[acyl-carrier protein] + Malonyl-[acyl-carrier protein] <=> Ultra-long-chain mono-unsaturated 3-oxo-fatty acyl-[acyl-carrier protein] + CO2 + Acyl-carrier protein (R13266, EC 2.3.1.293). Catalysed by meromycolic acid 3-oxoacyl-[acyl-carrier protein] synthase I: OCU_21970.
Step 13: Ultra-long-chain mono-unsaturated 3-oxo-fatty acyl-[acyl-carrier protein] => Ultra-long-chain mono-unsaturated (3R)-3-hydroxyacyl-[acyl-carrier protein]. Ultra-long-chain mono-unsaturated (3R)-3-hydroxyacyl-[acyl-carrier protein] + NADP+ <=> Ultra-long-chain mono-unsaturated 3-oxo-fatty acyl-[acyl-carrier protein] + NADPH + H+ (R13267, EC 1.1.1.-). Catalysed by meromycolic acid 3-oxoacyl-[acyl-carrier protein] reductase: OCU_31360.
Step 14: Ultra-long-chain mono-unsaturated (3R)-3-hydroxyacyl-[acyl-carrier protein] => Ultra-long-chain mono-unsaturated trans-2-enoyl-[acyl-carrier protein]. Ultra-long-chain mono-unsaturated (3R)-3-hydroxyacyl-[acyl-carrier protein] <=> Ultra-long-chain mono-unsaturated trans-2-enoyl-[acyl-carrier protein] + H2O (R13268, EC 4.2.1.-). Catalysed by meromycolic acid (3R)-3-hydroxyacyl-[acyl-carrier protein] dehydratase HadA: OCU_43970; meromycolic acid (3R)-3-hydroxyacyl-[acyl-carrier protein] dehydratase HadB: OCU_43960.
Step 15: Ultra-long-chain mono-unsaturated trans-2-enoyl-[acyl-carrier protein] => Ultra-long-chain mono-unsaturated acyl-[acyl-carrier protein]. Ultra-long-chain mono-unsaturated acyl-[acyl-carrier protein] + NAD+ <=> Ultra-long-chain mono-unsaturated trans-2-enoyl-[acyl-carrier protein] + NADH + H+ (R13269, EC 1.3.1.118). Catalysed by meromycolic acid enoyl-[acyl-carrier protein] reductase: OCU_31350.
Step 16: From the product of step 2: Ultra-long-chain di-unsaturated acyl-[acyl-carrier protein] + Malonyl-[acyl-carrier protein] => Ultra-long-chain di-unsaturated 3-oxo-fatty acyl-[acyl-carrier protein]. Ultra-long-chain di-unsaturated acyl-[acyl-carrier protein] + Malonyl-[acyl-carrier protein] <=> Ultra-long-chain di-unsaturated 3-oxo-fatty acyl-[acyl-carrier protein] + CO2 + Acyl-carrier protein (R13270, EC 2.3.1.294). Catalysed by meromycolic acid 3-oxoacyl-[acyl-carrier protein] synthase II: OCU_21960, OCU_42010.
Step 17: Ultra-long-chain di-unsaturated 3-oxo-fatty acyl-[acyl-carrier protein] => Ultra-long-chain di-unsaturated (3R)-3-hydroxyacyl-[acyl-carrier protein]. Ultra-long-chain di-unsaturated (3R)-3-hydroxyacyl-[acyl-carrier protein] + NADP+ <=> Ultra-long-chain di-unsaturated 3-oxo-fatty acyl-[acyl-carrier protein] + NADPH + H+ (R13271, EC 1.1.1.-). Catalysed by meromycolic acid 3-oxoacyl-[acyl-carrier protein] reductase: OCU_31360.
Step 18: Ultra-long-chain di-unsaturated (3R)-3-hydroxyacyl-[acyl-carrier protein] => Ultra-long-chain di-unsaturated trans-2-enoyl-[acyl-carrier protein]. Ultra-long-chain di-unsaturated (3R)-3-hydroxyacyl-[acyl-carrier protein] <=> Ultra-long-chain di-unsaturated trans-2-enoyl-[acyl-carrier protein] + H2O (R13272, EC 4.2.1.-). Catalysed by meromycolic acid (3R)-3-hydroxyacyl-[acyl-carrier protein] dehydratase HadB: OCU_43960; meromycolic acid (3R)-3-hydroxyacyl-[acyl-carrier protein] dehydratase HadC: OCU_43950; meromycolic acid (3R)-3-hydroxyacyl-[acyl-carrier protein] dehydratase HadD: OCU_45130.
Step 19: Ultra-long-chain di-unsaturated trans-2-enoyl-[acyl-carrier protein] => Ultra-long-chain di-unsaturated acyl-[acyl-carrier protein]. Ultra-long-chain di-unsaturated acyl-[acyl-carrier protein] + NAD+ <=> Ultra-long-chain di-unsaturated trans-2-enoyl-[acyl-carrier protein] + NADH + H+ (R13273, EC 1.3.1.118). Catalysed by meromycolic acid enoyl-[acyl-carrier protein] reductase: OCU_31350.

Mycolic acid biosynthesis, meromycolic acid + alpha-carboxyacyl-CoA + trehalose => TMM => TDM/mAGP/GMM (module M00887, complete in this genome):
Step 1: Very-long-chain acyl-CoA => Very-long-chain alpha-carboxyacyl-CoA. ATP + Very-long-chain acyl-CoA + HCO3- <=> ADP + Orthophosphate + Very-long-chain alpha-carboxyacyl-CoA (R13256, EC 6.4.1.-). Catalysed by acetyl-CoA/propionyl-CoA/long-chain acyl-CoA carboxylase, biotin carboxylase, biotin carboxyl carrier protein: OCU_41130; long-chain acyl-CoA carboxylase carboxyl transferase subunit: OCU_02280; propionyl-CoA/long-chain acyl-CoA carboxylase carboxyl transferase subunit: OCU_41080; acyl-CoA carboxylase epsilon subunit: OCU_41090.
Step 2: New starting compound: Meromycolic acid => Meromycoloyl-[acp Pks13]. ATP + Meromycolic acid + Acyl-carrier protein <=> AMP + Diphosphate + Meromycoloyl-[acp Pks13] (R13274, EC 6.2.1.-). Catalysed by fatty acyl-AMP ligase FadD32: OCU_02260.
Step 3: Meromycoloyl-[acp Pks13] + Very-long-chain alpha-carboxyacyl-CoA + alpha,alpha-Trehalose => Trehalose mycolic-beta-ketoester. Meromycoloyl-[acp] + Very-long-chain alpha-carboxyacyl-CoA + alpha,alpha-Trehalose <=> Trehalose mycolic-beta-ketoester + CoA + CO2 + Acyl-carrier protein (R13275). Catalysed by polyketide synthase 13: OCU_02270.
Step 4: Trehalose mycolic-beta-ketoester => Trehalose monomycolate. Trehalose monomycolate + NADP+ <=> Trehalose mycolic-beta-ketoester + NADPH + H+ (R13276). Catalysed by mycolic acid reductase: OCU_17540.
Step 5: Trehalose monomycolate => Trehalose dimycolate. 2 Trehalose monomycolate <=> alpha,alpha-Trehalose + Trehalose dimycolate (R13277, EC 2.3.1.122). Catalysed by diacylglycerol O-acyltransferase / trehalose O-mycolyltransferase / mycolyltransferase Ag85: OCU_50060, OCU_02230, OCU_26350.
Step 6: From the product of step 4: Trehalose monomycolate => mAGP. Trehalose monomycolate + AGP <=> alpha,alpha-Trehalose + mAGP (R13278, EC 2.3.1.-). Catalysed by diacylglycerol O-acyltransferase / trehalose O-mycolyltransferase / mycolyltransferase Ag85: OCU_50060, OCU_02230, OCU_26350.
Step 7: From the product of step 4: Trehalose monomycolate + D-Glucose => Glucose monomycolate. Trehalose monomycolate + D-Glucose <=> alpha,alpha-Trehalose + Glucose monomycolate (R13280, EC 2.3.1.-). Catalysed by diacylglycerol O-acyltransferase / trehalose O-mycolyltransferase / mycolyltransferase Ag85: OCU_50060, OCU_02230, OCU_26350.

Further reactions:
Trehalose dimycolate => Mycolic acid. Trehalose dimycolate + H2O <=> Mycolic acid + Trehalose monomycolate (R13279). Catalysed by trehalose dimycolate hydrolase: OCU_41410; trehalose dimycolate hydrolase: OCU_42600.
Apo-[acyl-carrier protein] => Acyl-carrier protein. CoA + Apo-[acyl-carrier protein] <=> Adenosine 3',5'-bisphosphate + Acyl-carrier protein (R01625, EC 2.7.8.7). Catalysed by holo-[acyl-carrier protein] synthase: OCU_17380; enterobactin synthetase component D / holo-[acyl-carrier protein] synthase: OCU_35160.

Other genes on the map:
/: holo-[acyl-carrier protein] synthase [EC:6.3.2.14 2.7.8.7]
OCU_26910: acyl carrier protein [K02078]
OCU_00260: acyl carrier protein [K02078]
OCU_21980: acyl carrier protein [K02078]
OCU_06800: fatty acid desaturase [K03921; EC 1.14.19.2, 1.14.19.11, 1.14.19.26]
OCU_11200: desA2 [K03922; EC 1.14.19.2, 1.14.19.-]
OCU_45460: methoxy mycolic acid synthase 1 [K26590; EC 2.1.1.-]
OCU_45450: umaA2 [K26591]
OCU_43880: mmaA4 [K26592]
OCU_18770: methoxy mycolic acid synthase 5 MmaA5_1 [K26595]
OCU_44090: cyclopropane-fatty-acyl-phospholipid synthase 1 [K26595]
OCU_43870: methoxy mycolic acid synthase 1 [K26594; EC 2.1.1.-]
OCU_45140: cyclopropane-fatty-acyl-phospholipid synthase 2 [K26596]
OCU_18780: cyclopropane-fatty-acyl-phospholipid synthase 2 CmaA2 [K26596]
OCU_49950: hypothetical protein [K00120; EC 1.1.98.-]

Modules complete in this genome:
Mycolic acid biosynthesis, meromycolic acid + alpha-carboxyacyl-CoA + trehalose => TMM => TDM/mAGP/GMM (M00887)
Meromycolic acid biosynthesis, initiation and elongation FAS II (KasA) (M00885)
Meromycolic acid biosynthesis, initiation and elongation FAS II (KasA and KasB) (M00886)
